One subsystem of Path2Models BMID000000142597, a genome-scale metabolic model of Escherichia coli O104:H4 (strain 2009EL-2071): 21 reactions and 17 genes.
The model assigns no subsystems; reactions are grouped by the KEGG pathway of their KEGG reaction, so a group may be only a fragment of its pathway. Arrows are two-way because the pipeline did not curate directions.

1. UDPglucose:lipopolysaccharide glucosyltransferase, EC 2.4.1.-, 2.4.1.58
   UDP + D-glucosyllipopolysaccharide ⇌ 1-acyl-sn-glycero-3-phosphoserine + UDP-D-glucose(2-)  (intracellular)
   Genes: O3O_24965

2. D-glycero-beta-D-manno-heptose-7-phosphate aldose-ketose-isomerase, EC 5.3.1.28
   sedoheptulose 7-phosphate(2-) ⇌ D-glycero-beta-D-manno-heptose 7-phosphate  (intracellular)
   Genes: O3O_05030

3. ATP:D-glycero-beta-D-manno-heptose 7-phosphate 1-phosphotransferase, EC 2.7.1.167
   H(+) + D-glycero-beta-D-manno-heptose 1,7-bisphosphate + ADP ⇌ D-glycero-beta-D-manno-heptose 7-phosphate + ATP  (intracellular)
   Genes: O3O_21955

4. D-glycero-beta-D-manno-heptose 1,7-bisphosphate 7-phosphohydrolase, EC 3.1.3.82
   D-glycero-beta-D-manno-heptose 1,7-bisphosphate + H2O ⇌ D-glycero-beta-D-manno-heptose 1-phosphate + phosphate  (intracellular)
   Genes: O3O_04825

5. ATP:D-glycero-beta-D-manno-heptose 1-phosphate adenylyltransferase, EC 2.7.7.70
   H(+) + D-glycero-beta-D-manno-heptose 1-phosphate + ATP ⇌ diphosphate(3-) + ADP-D-glycero-D-manno-heptose(2-)  (intracellular)
   Genes: O3O_21955

6. ADP-D-glycero-D-manno-heptose 6-epimerase, EC 5.1.3.20
   ADP-D-glycero-D-manno-heptose(2-) ⇌ ADP-L-glycero-beta-D-manno-heptose  (intracellular)
   Genes: O3O_24940

7. CTP:3-deoxy-D-manno-octulosonate cytidylyltransferase, EC 2.7.7.38
   H(+) + diphosphate(3-) + CMP-3-deoxy-D-manno-octulosonate ⇌ CTP(3-) + 3-deoxy-D-manno-octulosonate  (intracellular)
   Genes: O3O_08530

8. 3-Deoxy-D-manno-octulosonate-8-phosphate 8-phosphohydrolase, EC 3.1.3.45
   phosphate + 3-deoxy-D-manno-octulosonate ⇌ 8-phosphonato-3-deoxy-D-manno-oct-2-ulosonate(3-) + H2O  (intracellular)
   Genes: O3O_22695

9. phosphoenolpyruvate:D-arabinose-5-phosphate C-(1-carboxyvinyl)transferase (phosphate-hydrolysing, 2-carboxy-2-oxoethyl-forming), EC 2.5.1.55, 4.1.2.16
   D-arabinose 5-phosphate + H2O + phosphoenolpyruvate ⇌ 8-phosphonato-3-deoxy-D-manno-oct-2-ulosonate(3-) + phosphate  (intracellular)
   Genes: O3O_11040

10. R05075, EC 2.3.1.-
   holo-[acyl-carrier protein] + Kdo2-lipid A(6-) ⇌ (KDO)2-(lauroyl)-lipid IVA + myristoyl-[acyl-carrier protein]  (intracellular)
   Genes: O3O_14970

11. R05146, EC 2.3.1.-
   (KDO)2-(lauroyl)-lipid IVA + holo-[acyl-carrier protein] ⇌ a dodecanoyl-[acp] + (KDO)2-lipid IVA  (intracellular)
   Genes: O3O_10010

12. CMP-3-deoxy-D-manno-oct-2-ulosonate:(KDO)-lipid IVA 3-deoxy-D-manno-oct-2-ulosonate transferase, EC 2.4.99.13
   H(+) + CMP + (KDO)2-lipid IVA ⇌ (KDO)-lipid IVA + CMP-3-deoxy-D-manno-octulosonate  (intracellular)
   Genes: O3O_24995

13. CMP-3-deoxy-D-manno-oct-2-ulosonate:lipid IVA 3-deoxy-D-manno-oct-2-ulosonate transferase, EC 2.4.99.12
   H(+) + (KDO)-lipid IVA + CMP ⇌ lipid IVA(4-) + CMP-3-deoxy-D-manno-octulosonate  (intracellular)
   Genes: O3O_24995

14. ATP:2,3,2',3'-tetrakis(3-hydroxytetradecanoyl)-D-glucosaminyl-beta-D-1,6-glucosaminyl-alpha-phosphate 4-O'-phosphotransferase, EC 2.7.1.130
   H(+) + lipid IVA(4-) + ADP ⇌ lipid A disaccharide + ATP  (intracellular)
   Genes: O3O_08515

15. UDP-2,3-bis(3-hydroxytetradecanoyl)glucosamine:2,3-bis-(3-hydroxytetradecanoyl)-alpha-D-glucosaminyl-1-phosphate 2,3-bis(3-hydroxytetradecanoyl)-glucosaminyltransferase, EC 2.4.1.182
   H(+) + lipid A disaccharide + UDP ⇌ UDP-2,3-bis(3-hydroxytetradecanoyl)-D-glucosamine(2-) + lipid X(2-)  (intracellular)
   Genes: O3O_04720

16. UDP-2,3-bis[(3R)-3-hydroxymyristoyl]-alpha-D-glucosamine 2,3-bis[(3R)-3-hydroxymyristoyl]-beta-D-glucosaminyl 1-phosphate phosphohydrolase, EC 3.6.1.54
   2 H(+) + lipid X(2-) + UMP(2-) ⇌ UDP-2,3-bis(3-hydroxytetradecanoyl)-D-glucosamine(2-) + H2O  (intracellular)
   Genes: O3O_06415

17. (3R)-3-hydroxymyristoyl-[acyl-carrier protein]:UDP-3-O-[(3R)-3-hydroxymyristoyl]-alpha-D-glucosamine N-acetyltransferase, EC 2.3.1.191
   UDP-2,3-bis(3-hydroxytetradecanoyl)-D-glucosamine(2-) + holo-[acyl-carrier protein] ⇌ (3R)-3-Hydroxytetradecanoyl-[acyl-carrier protein] + UDP-3-O-[(3R)-3-hydroxytetradecanoyl]-D-glucosamine(1-)  (intracellular)
   Genes: O3O_04705

18. (R)-3-Hydroxytetradecanoly-[acyl-carrier-protein]:UDP-N-acetyl-glucosamine 3-O-(3-hydroxytetradecanoyl)transferase, EC 2.3.1.129
   UDP-3-O-[(3R)-3-hydroxytetradecanoyl]-N-acetyl-alpha-D-glucosamine + holo-[acyl-carrier protein] ⇌ (3R)-3-Hydroxytetradecanoyl-[acyl-carrier protein] + UDP-N-acetyl-alpha-D-glucosamine(2-)  (intracellular)
   Genes: O3O_04715

19. UDP-3-O-[(3R)-3-hydroxymyristoyl]-N-acetylglucosamine amidohydrolase, EC 3.5.1.108
   H2O + UDP-3-O-[(3R)-3-hydroxytetradecanoyl]-N-acetyl-alpha-D-glucosamine ⇌ UDP-3-O-[(3R)-3-hydroxytetradecanoyl]-D-glucosamine(1-) + acetate  (intracellular)
   Genes: O3O_04310

20. D-glycero-alpha-D-manno-heptose 1,7-bisphosphate 7-phosphohydrolase, EC 3.1.3.83
   H2O + D-glycero-alpha-D-manno-heptose 1,7-bisphosphate ⇌ D-glycero-alpha-D-manno-heptose 1-phosphate + phosphate  (intracellular)
   Genes: O3O_04825

21. D-glycero-alpha-D-manno-heptose 7-phosphate aldose-ketose-isomerase, EC 5.3.1.28
   sedoheptulose 7-phosphate(2-) ⇌ D-glycero-alpha-D-manno-heptose 7-phosphate  (intracellular)
   Genes: O3O_05030

Genes: O3O_08530, O3O_22695, O3O_08515, O3O_04720, O3O_24965, O3O_05030, O3O_04825, O3O_21955, O3O_10010, O3O_14970, O3O_24995, O3O_24940, O3O_06415, O3O_11040, O3O_04705, O3O_04310, O3O_04715

Subsystem: Lipopolysaccharide biosynthesis